L-asparagine degradation II in an organism or community that the file does not name
Subsystem of C_symbiosum (DriesClose/Validation-PaRMMoSaHN), a genome-scale metabolic model of an organism or community that the file does not name. It holds 3 reactions and 1 gene.

- H2O + 2-Oxoglutaramate -> NH3 + 2-Oxoglutarate in the cytosol. 2-Oxoglutaramate amidohydrolase (EC 3.5.1.3), encoded by NOEMGP_08255.
- H2O + 2-Oxosuccinamate -> NH3 + Oxaloacetate in the cytosol. 2-Oxosuccinamate amidohydrolase (EC 3.5.1.3), encoded by NOEMGP_08255.
- H2O + Monoamide of a dicarboxylic acid <-> NH3 + Dicarboxylate in the cytosol. Monoamide of a dicarboxylic acid amidohydrolase (EC 3.5.1.3), encoded by NOEMGP_08255.